EMBL GEMs Wolbachia endosymbiont of Trichogramma pretiosum wTpre: Transport, Outer Membrane Porin
Organism: Wolbachia endosymbiont of Trichogramma pretiosum wTpre
11 reactions.
The model file names no subsystems; reactions are grouped by the subsystem or pathway that their identifiers have in BiGG, VMH, KEGG or MetaCyc, so a group may be only a fragment of its pathway.

reaction | equation | compartment | EC | gene rule | PMID
ADEtex: Adenine transport via diffusion (extracellular to periplasm) | Adenine [extracellular space] <-> Adenine [periplasm] | several | - | - | -
G3PEtex: Glycero-3-phosphoethanolamine transport via diffusion (extracellular to periplasm) | Sn-Glycero-3-phosphoethanolamine [extracellular space] <-> Sn-Glycero-3-phosphoethanolamine [periplasm] | several | - | - | -
G3PGtex: Glycerophoglycerol transport via diffusion (extracellular to periplasm) | Glycerophosphoglycerol [extracellular space] <-> Glycerophosphoglycerol [periplasm] | several | - | - | -
GALBDtex: Beta D-galactose transport via diffusion (extracellular to periplasm) | Beta D-Galactose [extracellular space] <-> Beta D-Galactose [periplasm] | several | - | - | -
GALtex: D-galactose transport via diffusion (extracellular to periplasm) | D-Galactose [extracellular space] <-> D-Galactose [periplasm] | several | - | - | -
GLYBtex: Glycine betaine transport via diffusion (extracellular to periplasm) | Glycine betaine [extracellular space] <-> Glycine betaine [periplasm] | several | - | - | -
GLYCtex: Glycerol transport via diffusion (extracellular to periplasm) | Glycerol [extracellular space] <-> Glycerol [periplasm] | several | - | - | -
H2Otex: H2O transport via diffusion (extracellular to periplasm) | H2O [extracellular space] <-> H2O [periplasm] | several | - | none (spontaneous) | -
HIStex: L-histidine transport via diffusion (extracellular to periplasm) | L-Histidine [extracellular space] <-> L-Histidine [periplasm] | several | - | - | -
MNtex: Manganese (Mn+2) transport via diffusion (extracellular to periplasm) | Mn2+ [extracellular space] <-> Mn2+ [periplasm] | several | - | - | -
NH4tex: Ammonia transport via diffusion (extracellular to periplasm) | Ammonium [extracellular space] <-> Ammonium [periplasm] | several | - | none (spontaneous) | -